One subsystem of 1122125.13 (emmamglass/ProbioticsAndWomensHealth), a genome-scale metabolic model of Inquilinus limosus DSM 16000: 9 reactions and 26 genes.
The model file names no subsystems; reactions are grouped by the subsystem or pathway that their identifiers have in BiGG, VMH, KEGG or MetaCyc, so a group may be only a fragment of its pathway.
The model names genes by KEGG entries, such as dvm:DvMF_1612. These are probably homologs, not this organism's own genes.

reaction | equation | compartment | EC | gene rule | PMID
dimethyl sulfide:menaquinone oxidoreductase | Methyl sulfide + mql7 + H2O <-> DMSO + Menaquinol | cytosol | 1.8.5.3 | dvm:DvMF_1612 | -
alkanesulfonate, reduced-FMN:oxygen oxidoreductase | Alkanesulfonate + O2 + FMNH2 <-> H2O + FMN + Sulfite + RCHO | cytosol | 1.14.14.5 | pstg:E8M01_04520 or ros:CTJ15_01520 or pam:PANA_1376 or tii:DY252_07595 or bbt:BBta_4737 | -
thiosulfate:cyanide sulfurtranserase | HCN + H2S2O3 <-> Thiocyanate + H+ + Sulfite | cytosol | 2.8.1.1 | rce:RC1_1149 or roy:G3A56_04795 or pig:EGT29_04675 or pall:UYA_11570 or phm:PSMK_29630 | -
Phosphoadenylyl-Sulfate Reductase (Thioredoxin) | 3-phosphoadenylylsulfate + trdrd <-> Adenosine 3-5-bisphosphate + H+ + Sulfite + trdox | cytosol | 1.8.4.8 | rce:RC1_2181 | -
Sulfite Reductase (Ferredoxin) | 6 H+ + Sulfite + 6 Reducedferredoxin <-> 3 H2O + H2S + 6 Oxidizedferredoxin | cytosol | 1.8.7.1 | gbe:GbCGDNIH1_0909 or wsu:WS1004 or rmr:Rmar_2355 | -
hydrogen-sulfide:flavocytochrome c oxidoreductase | 2 Cytochrome c3+ + H2S <-> S + 2 Cytochrome c2+ + H+ | cytosol | 1.8.2.3 | tin:Tint_2898 or cox:E0W60_27030 or chel:AL346_19235 or asr:WL1483_3818 or chel:AL346_19240 or amon:H9L24_21430 | -
Sulfite oxidase | H2O + O2 + Sulfite -> H2O2 + Sulfate + H+ | cytosol | 1.8.3.1 | bced:DM42_6469 or pter:C2L65_44215 or plh:VT85_12300 | -
3'-Phospho-5'-Adenylyl Sulfate 3'-Phosphohydrolase | H2O + 3-phosphoadenylylsulfate -> Phosphate + APS | cytosol | 3.1.3.7 | rge:RGE_31250 | -
Methanesulfonate,Nadh:Oxygen Oxidoreductase | methanesulfonate + NADH + O2 + H+ -> H2O + NAD + Formaldehyde + Sulfite | cytosol | 1.14.13.111 | azr:CJ010_11510 | -

Subsystem: Sulfur metabolism